Metabolic pathways - Komagataeibacter xylinus (part 7 of 7)
KEGG pathway gxl01100
Organism: Komagataeibacter xylinus (Prokaryotes > Bacteria > Alphaproteobacteria > Komagataeibacter)
The steps and any description are KEGG's general ones. This genome's genes are matched to them by orthology.

## Further reactions
N-Acetyl-D-glucosamine 6-phosphate <=> D-Glucosamine 6-phosphate. N-Acetyl-D-glucosamine 6-phosphate + H2O <=> D-Glucosamine 6-phosphate + Acetate (R02059, EC 3.5.1.25). Catalysed by N-acetylglucosamine-6-phosphate deacetylase: H845_1459.
N-Acetyl-D-glucosamine 6-phosphate <=> N-Acetylmuramic acid 6-phosphate. (R)-Lactate + N-Acetyl-D-glucosamine 6-phosphate <=> N-Acetylmuramic acid 6-phosphate + H2O (R08555, EC 4.2.1.126). Catalysed by N-acetylmuramic acid 6-phosphate etherase: H845_1410.
3-(Methylthio)propanoate <=> 1,2-Dihydroxy-5-(methylthio)pent-1-en-3-one. 1,2-Dihydroxy-5-(methylthio)pent-1-en-3-one + Oxygen <=> 3-(Methylthio)propanoate + Formate + CO (R07363, EC 1.13.11.53). Catalysed by 1,2-dihydroxy-3-keto-5-methylthiopentene dioxygenase: H845_2505.
Globotriaosylceramide <=> Globoside. H2O + Globoside <=> N-Acetyl-D-galactosamine + Globotriaosylceramide (R05963, EC 3.2.1.52). Catalysed by hexosaminidase: H845_847.
GM3 <=> GM2. GM2 + H2O <=> GM3 + N-Acetyl-D-galactosamine (R06004, EC 3.2.1.52). Catalysed by hexosaminidase: H845_847.
Pectate <=> D-Galacturonate. Pectate + H2O <=> D-Galacturonate + Pectate (R01982, EC 3.2.1.15). Catalysed by polygalacturonase: H845_2563.
Ethanolamine <=> Acetaldehyde. Ethanolamine <=> Acetaldehyde + Ammonia (R00749, EC 4.3.1.7). Catalysed by ethanolamine ammonia-lyase large subunit: H845_2556; ethanolamine ammonia-lyase small subunit: H845_2555.
CDP-diacylglycerol <=> Phosphatidylglycerophosphate. CDP-diacylglycerol + sn-Glycerol 3-phosphate <=> CMP + Phosphatidylglycerophosphate (R01801, EC 2.7.8.5). Catalysed by CDP-diacylglycerol---glycerol-3-phosphate 3-phosphatidyltransferase: H845_1815.
Phosphatidylglycerophosphate <=> Phosphatidylglycerol. Phosphatidylglycerophosphate + H2O <=> Phosphatidylglycerol + Orthophosphate (R02029, EC 3.1.3.27). Catalysed by phosphatidylglycerophosphatase A: H845_1893.
Cardiolipin <=> Phosphatidylglycerol. 2 Phosphatidylglycerol <=> Cardiolipin + Glycerol (R07390, EC 2.7.8.-). Catalysed by cardiolipin synthase A/B: H845_130, H845_1879.
D-Glucose 6-phosphate <=> D-Glucose. ATP + D-Glucose <=> ADP + D-Glucose 6-phosphate (R00299, EC 2.7.1.2). Catalysed by glucokinase: H845_681.
D-Glucose 6-phosphate <=> D-Fructose 6-phosphate (R00771, EC 5.3.1.9). Catalysed by transaldolase / glucose-6-phosphate isomerase: H845_2908.
Lactosylceramide sulfate <=> Gangliotriaosylceramide-II3 sulfate. Gangliotriaosylceramide-II3 sulfate + H2O <=> Lactosylceramide sulfate + N-Acetyl-D-galactosamine (R12963, EC 3.2.1.52). Catalysed by hexosaminidase: H845_847.
Glutathione <=> Cys-Gly. Glutathione + H2O <=> Cys-Gly + L-Glutamate (R00494, EC 3.4.19.13). Catalysed by gamma-glutamyltranspeptidase / glutathione hydrolase: H845_1492, H845_2284, H845_408.
Cys-Gly <=> Glycine + L-Cysteine. Cys-Gly + H2O <=> L-Cysteine + Glycine (R00899, EC 3.4.11.1). Catalysed by leucyl aminopeptidase: H845_2155, H845_614.
Glutathione <=> (5-L-Glutamyl)-L-amino acid. Glutathione + L-Amino acid <=> Cys-Gly + (5-L-Glutamyl)-L-amino acid (R01262, EC 2.3.2.2). Catalysed by gamma-glutamyltranspeptidase / glutathione hydrolase: H845_1492, H845_2284, H845_408.
Glutathione <=> R-S-Glutathione. RX + Glutathione <=> Halide + R-S-Glutathione (R03522, EC 2.5.1.18). Catalysed by glutathione S-transferase: H845_1117, H845_1389, H845_1569, H845_2338, H845_2400, H845_2695, H845_343, H845_418, H845_953.
R-S-Glutathione <=> R-S-Cysteinylglycine. R-S-Glutathione + H2O <=> R-S-Cysteinylglycine + L-Glutamate (R03916, EC 2.3.2.2). Catalysed by gamma-glutamyltranspeptidase / glutathione hydrolase: H845_1492, H845_2284, H845_408.
R-S-Cysteinylglycine <=> S-Substituted L-cysteine. R-S-Cysteinylglycine + H2O <=> S-Substituted L-cysteine + Glycine (R04951, EC 3.4.11.1). Catalysed by leucyl aminopeptidase: H845_2155, H845_614.
Glutathione disulfide <=> Glutathione. 2 Glutathione + NADP+ <=> Glutathione disulfide + NADPH + H+ (R00115, EC 1.8.1.7). Catalysed by glutathione reductase (NADPH): H845_475.
Glutathione disulfide <=> Glutathione. Hydrogen peroxide + 2 Glutathione <=> Glutathione disulfide + 2 H2O (R00274, EC 1.11.1.9). Catalysed by glutathione peroxidase: H845_578.
Nitroalkane <=> Nitrite. Ethylnitronate + Oxygen + Reduced FMN <=> Acetaldehyde + Nitrite + FMN + H2O (R00025, EC 1.13.12.16). Catalysed by nitronate monooxygenase: H845_3516, H845_777.
Peptide <=> L-Proline. Peptide + H2O <=> L-Proline + Peptide (R00135, EC 3.4.11.5). Catalysed by proline iminopeptidase: H845_354.
4-Hydroxy-2-oxoglutarate <=> Glyoxylate. 4-Hydroxy-2-oxoglutarate <=> Pyruvate + Glyoxylate (R00470, EC 4.1.3.42). Catalysed by 2-dehydro-3-deoxyphosphogluconate aldolase / (4S)-4-hydroxy-2-oxoglutarate aldolase: H845_376.
L-Asparagine <=> L-Aspartate. L-Asparagine + H2O <=> L-Aspartate + Ammonia (R00485, EC 3.5.1.1). Catalysed by L-asparaginase: H845_2311.
Nitrile <=> Ammonia. Nitrile + 2 H2O <=> Carboxylate + Ammonia (R00540, EC 3.5.5.1). Catalysed by nitrilase: H845_1019, H845_3419.
L-Asparagine <=> L-Aspartate. ATP + L-Aspartate + L-Glutamine + H2O <=> AMP + Diphosphate + L-Asparagine + L-Glutamate (R00578, EC 6.3.5.4). Catalysed by asparagine synthase (glutamine-hydrolysing): H845_2573.
ITP <=> IMP. ITP + H2O <=> IMP + Diphosphate (R00720, EC 3.6.1.66). Catalysed by XTP/dITP diphosphohydrolase: H845_3036; nucleoside triphosphate diphosphatase: H845_438.
ITP <=> IDP. ATP + IDP <=> ADP + ITP (R00722, EC 2.7.4.6). Catalysed by nucleoside-diphosphate kinase: H845_625.
Ethanol <=> Acetaldehyde. Ethanol + NAD+ <=> Acetaldehyde + NADH + H+ (R00754, EC 1.1.1.1). Catalysed by S-(hydroxymethyl)glutathione dehydrogenase / alcohol dehydrogenase: H845_1787, H845_3481; alcohol dehydrogenase, propanol-preferring: H845_1872, H845_2836.
2-(alpha-Hydroxyethyl)thiamine diphosphate <=> Acetaldehyde. Acetaldehyde + Thiamin diphosphate <=> 2-(alpha-Hydroxyethyl)thiamine diphosphate (R00755, EC 4.1.1.1). Catalysed by pyruvate decarboxylase: H845_2636.
Mannitol <=> D-Fructose. Mannitol + NAD+ <=> D-Fructose + NADH + H+ (R00868, EC 1.1.1.67). Catalysed by mannitol 2-dehydrogenase: H845_1712.
Dolichyl phosphate D-mannose <=> GDP-mannose + Dolichyl phosphate. GDP-mannose + Dolichyl phosphate <=> GDP + Dolichyl phosphate D-mannose (R01009, EC 2.4.1.83). Catalysed by dolichol-phosphate mannosyltransferase: H845_3092.
D-Ribose <=> D-Ribose 5-phosphate. ATP + D-Ribose <=> ADP + D-Ribose 5-phosphate (R01051, EC 2.7.1.15). Catalysed by ribokinase: H845_203.
Acyl-[acyl-carrier protein] <=> trans-2,3-Dehydroacyl-[acyl-carrier protein]. Acyl-[acyl-carrier protein] + NADP+ <=> trans-2,3-Dehydroacyl-[acyl-carrier protein] + NADPH + H+ (R01404, EC 1.3.1.10). Catalysed by enoyl-[acyl-carrier protein] reductase I: H845_1731.
D-Xylonolactone <=> D-Xylonate. D-Xylonolactone + H2O <=> D-Xylonate (R02427, EC 3.1.1.110). Catalysed by xylono-1,5-lactonase: H845_501.
Cob(I)alamin <=> Cobamide coenzyme. ATP + Cob(I)alamin <=> Triphosphate + Cobamide coenzyme (R01492, EC 2.5.1.17). Catalysed by cob(I)alamin adenosyltransferase: H845_2115; cob(I)alamin adenosyltransferase: H845_2302.
Pyridoxal <=> Pyridoxine. Pyridoxine + NADP+ <=> Pyridoxal + NADPH + H+ (R01708, EC 1.1.1.65). Catalysed by pyridoxine 4-dehydrogenase: H845_3033, H845_3547.
Pyridoxal <=> Pyridoxamine. Pyridoxamine + H2O + Oxygen <=> Pyridoxal + Ammonia + Hydrogen peroxide (R01710, EC 1.4.3.5). Catalysed by pyridoxamine 5'-phosphate oxidase: H845_1732.
Pyridoxal <=> Pyridoxine. Pyridoxine + Oxygen <=> Pyridoxal + Hydrogen peroxide (R01711, EC 1.4.3.5). Catalysed by pyridoxamine 5'-phosphate oxidase: H845_1732.
(R)-S-Lactoylglutathione <=> (R)-Lactate. (R)-S-Lactoylglutathione + H2O <=> Glutathione + (R)-Lactate (R01736, EC 3.1.2.6). Catalysed by hydroxyacylglutathione hydrolase: H845_2143, H845_2787.
2-Keto-D-gluconic acid <=> D-Gluconic acid. D-Gluconic acid + FAD <=> 2-Keto-D-gluconic acid + FADH2 (R01741, EC 1.1.99.3). Catalysed by gluconate 2-dehydrogenase alpha chain: H845_1398, H845_2298; gluconate 2-dehydrogenase gamma chain: H845_1399, H845_2299; gluconate 2-dehydrogenase (acceptor) , cytochrome c subunit: H845_2297.
O-Acetyl-L-homoserine <=> L-Homoserine. Acetyl-CoA + L-Homoserine <=> CoA + O-Acetyl-L-homoserine (R01776, EC 2.3.1.31). Catalysed by homoserine O-acetyltransferase/O-succinyltransferase: H845_2026.
ADP-ribose <=> alpha-D-Ribose 1-phosphate. ADP-ribose + H2O <=> alpha-D-Ribose 1-phosphate + AMP (R01885, EC 3.6.1.21). Catalysed by ADP-sugar diphosphatase: H845_1445.
Imidazole-4-acetaldehyde <=> Imidazole-4-acetate. Imidazole-4-acetaldehyde + NAD+ + H2O <=> Imidazole-4-acetate + NADH + H+ (R04065, EC 1.2.1.3). Catalysed by aldehyde dehydrogenase (NAD+): H845_1157.
N-Methylhistamine <=> Methylimidazole acetaldehyde. N-Methylhistamine + H2O + Oxygen <=> Methylimidazole acetaldehyde + Ammonia + Hydrogen peroxide (R04674, EC 1.4.3.4). Catalysed by monoamine oxidase: H845_1285.
Nicotinamide D-ribonucleotide <=> NAD+. NAD+ + H2O <=> AMP + Nicotinamide D-ribonucleotide (R00103, EC 3.6.1.9). Catalysed by nucleoside triphosphate diphosphatase: H845_438.
Nicotinamide D-ribonucleotide <=> NAD+. ATP + Nicotinamide D-ribonucleotide <=> Diphosphate + NAD+ (R00137, EC 2.7.7.18). Catalysed by nicotinate-nucleotide adenylyltransferase: H845_2795.
Nicotinamide D-ribonucleotide <=> Nicotinate D-ribonucleotide. Nicotinamide D-ribonucleotide + H2O <=> Nicotinate D-ribonucleotide + Ammonia (R02322, EC 3.5.1.42). Catalysed by nicotinamide-nucleotide amidase: H845_1894.
2-Dehydro-3-deoxy-L-rhamnonate <=> 2,4-Diketo-3-deoxy-L-fuconate. 2-Dehydro-3-deoxy-L-rhamnonate + NAD+ <=> 2,4-Diketo-3-deoxy-L-fuconate + NADH + H+ (R11339, EC 1.1.1.401). Catalysed by 2-dehydro-3-deoxy-L-rhamnonate dehydrogenase (NAD+): H845_1309.
Deoxycytidine <=> Deoxyuridine. Deoxycytidine + H2O <=> Deoxyuridine + Ammonia (R02485, EC 3.5.4.5). Catalysed by cytidine deaminase: H845_880.
(R)-Lactaldehyde <=> Methylglyoxal. (R)-Lactaldehyde + NAD+ <=> Methylglyoxal + NADH + H+ (R02527, EC 1.1.1.79). Catalysed by glyoxylate/hydroxypyruvate reductase: H845_837.
(R)-S-Lactoylglutathione <=> Methylglyoxal. (R)-S-Lactoylglutathione <=> Glutathione + Methylglyoxal (R02530, EC 4.4.1.5). Catalysed by lactoylglutathione lyase: H845_396, H845_533.
beta-D-Fructose 6-phosphate <=> alpha-D-Glucose 6-phosphate. alpha-D-Glucose 6-phosphate <=> beta-D-Fructose 6-phosphate (R02740, EC 5.3.1.9). Catalysed by transaldolase / glucose-6-phosphate isomerase: H845_2908.
2-Deoxy-D-ribose 5-phosphate <=> Deoxyribose. 2-Deoxy-D-ribose 5-phosphate + ADP <=> Deoxyribose + ATP (R02750, EC 2.7.1.15). Catalysed by ribokinase: H845_203.
3-Oxoacyl-[acyl-carrier protein] <=> (3R)-3-Hydroxyacyl-[acyl-carrier protein]. (3R)-3-Hydroxyacyl-[acyl-carrier protein] + NADP+ <=> 3-Oxoacyl-[acyl-carrier protein] + NADPH + H+ (R02767, EC 1.1.1.100). Catalysed by 3-oxoacyl-[acyl-carrier protein] reductase: H845_1767, H845_2407, H845_795, H845_905.
(3R)-3-Hydroxyacyl-[acyl-carrier protein] <=> trans-2,3-Dehydroacyl-[acyl-carrier protein]. (3R)-3-Hydroxyacyl-[acyl-carrier protein] <=> trans-2,3-Dehydroacyl-[acyl-carrier protein] + H2O (R10208, EC 4.2.1.59). Catalysed by 3-hydroxyacyl-[acyl-carrier-protein] dehydratase: H845_530.
UDP-N-acetylmuramoyl-L-alanine <=> UDP-N-acetylmuramoyl-L-alanyl-D-glutamate. ATP + UDP-N-acetylmuramoyl-L-alanine + D-Glutamate <=> ADP + Orthophosphate + UDP-N-acetylmuramoyl-L-alanyl-D-glutamate (R02783, EC 6.3.2.9). Catalysed by UDP-N-acetylmuramoylalanine--D-glutamate ligase: H845_1977.
UDP-N-acetylmuramoyl-L-alanyl-gamma-D-glutamyl-L-lysine <=> UDPMurNAc(oyl-L-Ala-D-gamma-Glu-L-Lys-D-Ala-D-Ala). ATP + UDP-N-acetylmuramoyl-L-alanyl-gamma-D-glutamyl-L-lysine + D-Alanyl-D-alanine <=> ADP + Orthophosphate + UDPMurNAc(oyl-L-Ala-D-gamma-Glu-L-Lys-D-Ala-D-Ala) (R04573, EC 6.3.2.10). Catalysed by UDP-N-acetylmuramoyl-tripeptide--D-alanyl-D-alanine ligase: H845_1975.
UDPMurNAc(oyl-L-Ala-D-gamma-Glu-L-Lys-D-Ala-D-Ala) <=> MurAc(oyl-L-Ala-D-gamma-Glu-L-Lys-D-Ala-D-Ala)-diphospho-undecaprenol. UDPMurNAc(oyl-L-Ala-D-gamma-Glu-L-Lys-D-Ala-D-Ala) + di-trans,poly-cis-Undecaprenyl phosphate <=> UMP + MurAc(oyl-L-Ala-D-gamma-Glu-L-Lys-D-Ala-D-Ala)-diphospho-undecaprenol (R05629, EC 2.7.8.13). Catalysed by phospho-N-acetylmuramoyl-pentapeptide-transferase: H845_1976.
MurAc(oyl-L-Ala-D-gamma-Glu-L-Lys-D-Ala-D-Ala)-diphospho-undecaprenol <=> Undecaprenyl-diphospho-N-acetylmuramoyl-(N-acetylglucosamine)-L-alanyl-gamma-D-glutamyl-L-lysyl-D-alanyl-D-alanine. MurAc(oyl-L-Ala-D-gamma-Glu-L-Lys-D-Ala-D-Ala)-diphospho-undecaprenol + UDP-N-acetyl-alpha-D-glucosamine <=> Undecaprenyl-diphospho-N-acetylmuramoyl-(N-acetylglucosamine)-L-alanyl-gamma-D-glutamyl-L-lysyl-D-alanyl-D-alanine + UDP (R05662, EC 2.4.1.227). Catalysed by UDP-N-acetylglucosamine--N-acetylmuramyl-(pentapeptide) pyrophosphoryl-undecaprenol N-acetylglucosamine transferase: H845_1979.
XTP <=> Xanthosine 5'-phosphate. XTP + H2O <=> Xanthosine 5'-phosphate + Diphosphate (R02720, EC 3.6.1.66). Catalysed by XTP/dITP diphosphohydrolase: H845_3036.
5-Hydroxyindoleacetaldehyde <=> Serotonin. Serotonin + H2O + Oxygen <=> 5-Hydroxyindoleacetaldehyde + Ammonia + Hydrogen peroxide (R02908, EC 1.4.3.4). Catalysed by monoamine oxidase: H845_1285.
Pantetheine <=> Pantetheine 4'-phosphate. ATP + Pantetheine <=> ADP + Pantetheine 4'-phosphate (R02971, EC 2.7.1.33). Catalysed by type I pantothenate kinase: H845_412.
UDP-N-acetylmuramoyl-L-alanine <=> UDP-N-acetylmuramate. ATP + UDP-N-acetylmuramate + L-Alanine <=> ADP + Orthophosphate + UDP-N-acetylmuramoyl-L-alanine (R03193, EC 6.3.2.8). Catalysed by UDP-N-acetylmuramate--alanine ligase: H845_1980.
4-Trimethylammoniobutanal <=> 4-Trimethylammoniobutanoate. 4-Trimethylammoniobutanal + NAD+ + H2O <=> 4-Trimethylammoniobutanoate + NADH + H+ (R03283, EC 1.2.1.3). Catalysed by aldehyde dehydrogenase (NAD+): H845_1157.
3-Hydroxyphenylacetate <=> 3,4-Dihydroxyphenylacetate. 3-Hydroxyphenylacetate + Oxygen + NADH + H+ <=> 3,4-Dihydroxyphenylacetate + NAD+ + H2O (R03299, EC 1.14.14.9). Catalysed by 4-hydroxyphenylacetate 3-monooxygenase: H845_1141; flavin reductase (NADH): H845_1140.
L-Hydroxylysine <=> 5-Phosphooxy-L-lysine. GTP + L-Hydroxylysine <=> GDP + 5-Phosphooxy-L-lysine (R03378, EC 2.7.1.81). Catalysed by hydroxylysine kinase: H845_1614.
2',3'-Cyclic AMP <=> 3'-AMP. 2',3'-Cyclic AMP + H2O <=> 3'-AMP (R03537, EC 3.1.4.16). Catalysed by 2',3'-cyclic-nucleotide 2'-phosphodiesterase: H845_2876.
2',3'-Cyclic UMP <=> 3'-UMP. 2',3'-Cyclic UMP + H2O <=> 3'-UMP (R03538, EC 3.1.4.16). Catalysed by 2',3'-cyclic-nucleotide 2'-phosphodiesterase: H845_2876.
Carbamate <=> Carbamoyl phosphate. ATP + Carbamate <=> ADP + Carbamoyl phosphate (R01395, EC 6.3.5.5). Catalysed by carbamoyl-phosphate synthase large subunit: H845_2174; carbamoyl-phosphate synthase small subunit: H845_2173.
D-Allose 6-phosphate <=> D-Allulose 6-phosphate (R09030, EC 5.3.1.6). Catalysed by ribose 5-phosphate isomerase B: H845_787.
L-Selenocysteine <=> L-Alanine + Hydrogen selenide. L-Selenocysteine + Reduced acceptor <=> Hydrogen selenide + L-Alanine + Acceptor (R03599, EC 4.4.1.16). Catalysed by cysteine desulfurase / selenocysteine lyase: H845_2061.
Aminoacetone <=> Methylglyoxal. Aminoacetone + H2O + Oxygen <=> Methylglyoxal + Ammonia + Hydrogen peroxide (R02529, EC 1.4.3.4). Catalysed by monoamine oxidase: H845_1285.
Phylloquinone <=> Phylloquinol. Phylloquinone + NADH + H+ <=> Phylloquinol + NAD+ (R03816, EC 1.6.5.2). Catalysed by NAD(P)H dehydrogenase (quinone): H845_1369.
Glutaminyl-tRNA <=> L-Glutamyl-tRNA(Gln). Glutaminyl-tRNA + L-Glutamate + Orthophosphate + ADP <=> L-Glutamyl-tRNA(Gln) + L-Glutamine + ATP + H2O (R03905, EC 6.3.5.7). Catalysed by aspartyl-tRNA(Asn)/glutamyl-tRNA(Gln) amidotransferase subunit A: H845_1633, H845_2361; aspartyl-tRNA(Asn)/glutamyl-tRNA(Gln) amidotransferase subunit B: H845_1632; aspartyl-tRNA(Asn)/glutamyl-tRNA(Gln) amidotransferase subunit C: H845_1634.
2',3'-Cyclic CMP <=> 3'-CMP. 2',3'-Cyclic CMP + H2O <=> 3'-CMP (R03929, EC 3.1.4.16). Catalysed by 2',3'-cyclic-nucleotide 2'-phosphodiesterase: H845_2876.
2-Aminoethylphosphonate <=> Phosphonoacetaldehyde. 2-Aminoethylphosphonate + Pyruvate <=> Phosphonoacetaldehyde + L-Alanine (R04152, EC 2.6.1.37). Catalysed by 2-aminoethylphosphonate-pyruvate transaminase: H845_1625.
Globoside <=> alpha-D-Galactosyl-(1->4)-beta-D-galactosyl-(1->4)-beta-D-glucosyl-(1<->1)-ceramide. alpha-D-Galactosyl-(1->4)-beta-D-galactosyl-(1->4)-beta-D-glucosyl-(1<->1)-ceramide + N-Acetyl-D-galactosamine <=> Globoside + H2O (R04184, EC 3.2.1.52). Catalysed by hexosaminidase: H845_847.
O-1-Alk-1-enyl-2-acyl-sn-glycero-3-phosphoethanolamine <=> 1-Alkenyl-2-acylglycerol. O-1-Alk-1-enyl-2-acyl-sn-glycero-3-phosphoethanolamine + H2O <=> 1-Alkenyl-2-acylglycerol + Ethanolamine phosphate (R07381, EC 3.1.4.3). Catalysed by phospholipase C: H845_1123, H845_3487, H845_3684.
N-Acetyl-D-galactosaminyl-(N-acetylneuraminyl)-D-galactosyl-D-glucosylceramide <=> GM3. N-Acetyl-D-galactosaminyl-(N-acetylneuraminyl)-D-galactosyl-D-glucosylceramide + H2O <=> GM3 + N-Acetyl-D-galactosamine (R04586, EC 3.2.1.52). Catalysed by hexosaminidase: H845_847.
5-Hydroxyindoleacetaldehyde <=> 5-Hydroxyindoleacetate. 5-Hydroxyindoleacetaldehyde + NAD+ + H2O <=> 5-Hydroxyindoleacetate + H+ + NADH (R04903, EC 1.2.1.3). Catalysed by aldehyde dehydrogenase (NAD+): H845_1157.
5-Hydroxykynurenamine <=> 4,6-Dihydroxyquinoline. 5-Hydroxykynurenamine + H2O + Oxygen <=> 4,6-Dihydroxyquinoline + Ammonia + Hydrogen peroxide + H2O (R04908, EC 1.4.3.4). Catalysed by monoamine oxidase: H845_1285.
5-Hydroxykynurenamine <=> 5-Hydroxykynurenine. 5-Hydroxykynurenamine + CO2 <=> 5-Hydroxykynurenine (R04909, EC 4.1.1.28). Catalysed by aromatic-L-amino-acid/L-tryptophan decarboxylase: H845_1669.
L-Selenocystathionine <=> Selenohomocysteine. L-Selenocystathionine + H2O <=> Selenohomocysteine + Ammonia + Pyruvate (R04941, EC 4.4.1.13). Catalysed by cysteine-S-conjugate beta-lyase: H845_1873.
Selenohomocysteine <=> L-Selenomethionine. Selenohomocysteine + 5-Methyltetrahydropteroyltri-L-glutamate <=> L-Selenomethionine + Tetrahydropteroyltri-L-glutamate (R09365, EC 2.1.1.13). Catalysed by 5-methyltetrahydrofolate--homocysteine methyltransferase: H845_2952.
L-Selenomethionine <=> Selenomethionyl-tRNA(Met). ATP + L-Selenomethionine + tRNA(Met) <=> AMP + Diphosphate + Selenomethionyl-tRNA(Met) (R04773, EC 6.1.1.10). Catalysed by methionyl-tRNA synthetase: H845_1825.
GA2 <=> Lactosylceramide. GA2 + H2O <=> Lactosylceramide + N-Acetyl-D-galactosamine (R03492, EC 3.2.1.52). Catalysed by hexosaminidase: H845_847.
2',3'-Cyclic GMP <=> Guanosine 3'-phosphate. 2',3'-Cyclic GMP + H2O <=> Guanosine 3'-phosphate (R05135, EC 3.1.4.16). Catalysed by 2',3'-cyclic-nucleotide 2'-phosphodiesterase: H845_2876.
trans-3-Chloroacrylic acid <=> trans-3-Chloroallyl aldehyde. trans-3-Chloroallyl aldehyde + H2O <=> trans-3-Chloroacrylic acid + 2 H+ (R05237, EC 1.2.1.3). Catalysed by aldehyde dehydrogenase (NAD+): H845_1157.
trans-3-Chloroallyl aldehyde <=> trans-3-Chloro-2-propene-1-ol. trans-3-Chloro-2-propene-1-ol + NAD+ <=> trans-3-Chloroallyl aldehyde + NADH + H+ (R05233, EC 1.1.1.1). Catalysed by S-(hydroxymethyl)glutathione dehydrogenase / alcohol dehydrogenase: H845_1787, H845_3481; alcohol dehydrogenase, propanol-preferring: H845_1872, H845_2836.
cis-3-Chloroacrylic acid <=> cis-3-Chloroallyl aldehyde. cis-3-Chloroallyl aldehyde + H2O <=> cis-3-Chloroacrylic acid + 2 H+ (R05238, EC 1.2.1.3). Catalysed by aldehyde dehydrogenase (NAD+): H845_1157.
cis-3-Chloroallyl aldehyde <=> cis-3-Chloro-2-propene-1-ol. cis-3-Chloro-2-propene-1-ol + NAD+ <=> cis-3-Chloroallyl aldehyde + NADH + H+ (R05234, EC 1.1.1.1). Catalysed by S-(hydroxymethyl)glutathione dehydrogenase / alcohol dehydrogenase: H845_1787, H845_3481; alcohol dehydrogenase, propanol-preferring: H845_1872, H845_2836.
Chloroacetic acid <=> Chloroacetaldehyde. Chloroacetaldehyde + NAD+ + H2O <=> Chloroacetic acid + NADH + H+ (R05286, EC 1.2.1.3). Catalysed by aldehyde dehydrogenase (NAD+): H845_1157.
cis-2-Chloro-4-carboxymethylenebut-2-en-1,4-olide <=> 2-Chloromaleylacetate. cis-2-Chloro-4-carboxymethylenebut-2-en-1,4-olide + H2O <=> 2-Chloromaleylacetate (R05511, EC 3.1.1.45). Catalysed by carboxymethylenebutenolidase: H845_1751, H845_593.
1-Carboxybiuret <=> Urea-1,3-dicarboxylate. 1-Carboxybiuret + H2O <=> Urea-1,3-dicarboxylate + Ammonia (R12333, EC 3.5.1.131). Catalysed by 1-carboxybiuret hydrolase: H845_638.
Cobalt-precorrin 3 <=> Cobalt-precorrin 4. Cobalt-precorrin 3 + S-Adenosyl-L-methionine <=> Cobalt-precorrin 4 + S-Adenosyl-L-homocysteine (R05809, EC 2.1.1.131). Catalysed by precorrin-3B C17-methyltransferase / cobalt-factor III methyltransferase: H845_2989.
D-Sorbitol <=> L-Sorbose. D-Sorbitol + NADP+ <=> L-Sorbose + NADPH + H+ (R07346, EC 1.1.1.289). Catalysed by sorbose reductase: H845_2922.
4-Fluoromuconolactone <=> 2-Maleylacetate. 4-Fluoromuconolactone + H2O <=> 2-Maleylacetate + Hydrofluoric acid (R08121, EC 3.1.1.45). Catalysed by carboxymethylenebutenolidase: H845_1751, H845_593.
Ethanol <=> Acetaldehyde. Ethanol + Ubiquinone <=> Acetaldehyde + Ubiquinol (R09479, EC 1.1.5.5). Catalysed by alcohol dehydrogenase (quinone), dehydrogenase subunit: H845_1126, H845_604; alcohol dehydrogenase (quinone), cytochrome c subunit: H845_2297, H845_603.
FADH2 <=> FAD. FADH2 + NAD+ <=> FAD + NADH + H+ (R09748, EC 1.5.1.36). Catalysed by flavin reductase (NADH): H845_1140.
Reduced riboflavin <=> Riboflavin. Reduced riboflavin + NAD+ <=> Riboflavin + NADH + H+ (R09750, EC 1.5.1.36). Catalysed by flavin reductase (NADH): H845_1140.
Linamarin <=> Acetone cyanohydrin. Linamarin + H2O <=> Acetone cyanohydrin + beta-D-Glucose (R10040, EC 3.2.1.21). Catalysed by beta-glucosidase: H845_319, H845_455.
L-Allothreonine <=> L-2-Amino-3-oxobutanoic acid. L-Allothreonine + NADP+ <=> L-2-Amino-3-oxobutanoic acid + NADPH + H+ (R10851, EC 1.1.1.381). Catalysed by 3-hydroxy acid dehydrogenase / malonic semialdehyde reductase: H845_1616, H845_2292.
(S)-2-Aminobutanoate <=> 2-Oxobutanoate. (S)-2-Aminobutanoate + 2-Oxoglutarate <=> 2-Oxobutanoate + L-Glutamate (R10991, EC 2.6.1.42). Catalysed by branched-chain amino acid aminotransferase: H845_2978, H845_3181.
(S)-2-Aminobutanoate <=> gamma-L-Glutamyl-L-2-aminobutyrate. ATP + L-Glutamate + (S)-2-Aminobutanoate <=> ADP + Orthophosphate + gamma-L-Glutamyl-L-2-aminobutyrate (R10993, EC 6.3.2.2). Catalysed by glutamate---cysteine ligase: H845_1748.
gamma-L-Glutamyl-L-2-aminobutyrate <=> Ophthalmate. ATP + gamma-L-Glutamyl-L-2-aminobutyrate + Glycine <=> ADP + Orthophosphate + Ophthalmate (R10994, EC 6.3.2.3). Catalysed by glutathione synthase: H845_563.
Oxamate <=> Oxalate. Oxamate + H2O <=> Oxalate + Ammonia (R11617, EC 3.5.1.126). Catalysed by oxamate amidohydrolase: H845_639.
H. pylori KDO2-lipid IVA <=> Stearoyl-KDO2-lipid IVA. Octadecanoyl-[acyl-carrier protein] + H. pylori KDO2-lipid IVA <=> Stearoyl-KDO2-lipid IVA + Acyl-carrier protein (R12193, EC 2.3.1.-). Catalysed by Kdo2-lipid IVA lauroyltransferase/acyltransferase: H845_1742.
Acyl-[acyl-carrier protein] <=> Acyl phosphate. Acyl-[acyl-carrier protein] + Orthophosphate <=> Acyl phosphate + Acyl-carrier protein (R12240, EC 2.3.1.274). Catalysed by phosphate acyltransferase: H845_2080.
Daidzin <=> Daidzein. Daidzin + H2O <=> Daidzein + beta-D-Glucose (R13051, EC 3.2.1.21). Catalysed by beta-glucosidase: H845_319, H845_455.
Acyl-[acyl-carrier protein] + Malonyl-[acyl-carrier protein] <=> 3-Oxoacyl-[acyl-carrier protein] + CO2 + Acyl-carrier protein (R02768, EC 2.3.1.179). Catalysed by 3-oxoacyl-[acyl-carrier-protein] synthase II: H845_907.

## Other genes on the map
H845_3257: putative cytochrome C subunit protein [K00404; EC 7.1.1.9]
H845_3274: putative cytochrome C subunit protein [K00404; EC 7.1.1.9]
H845_3258: putative cytochrome C oxidase (monoheme and diheme subunits) [K00405]
H845_3275: putative cytochrome C oxidase (monoheme and diheme subunits) [K00405]
H845_3196: ubiquinol-cytochrome c reductase cytochrome b [K00410, K00412]
H845_185: ubiquinol-cytochrome c reductase iron-sulfur subunit [K00411; EC 7.1.1.8]
H845_591: cytochrome c1 [K00413]
H845_3185: ATP synthase subunit A [K02108]
H845_3187: H+transporting two-sector ATPase B/B' subunit [K02109]
H845_3188: H+transporting two-sector ATPase B/B' subunit [K02109]
H845_2680: ATP synthase subunit alpha [K02111; EC 7.1.2.2, 7.2.2.1]
H845_2678: ATP synthase subunit beta [K02112; EC 7.1.2.2, 7.2.2.1]
H845_2681: ATP synthase F1, delta subunit [K02113]
H845_2677: ATP synthase epsilon chain [K02114]
H845_2679: ATP synthase subunit gamma [K02115]
H845_3186: H+transporting two-sector ATPase C subunit [K02128]
H845_1005: cytochrome c oxidase, subunit I [K02274; EC 7.1.1.9]
H845_565: Cytochrome-c oxidase [K02274; EC 7.1.1.9]
H845_1004: putative cytochrome c oxidase subunit 2 precursor [K02275; EC 7.1.1.9]
H845_1006: cytochrome c oxidase subunit III [K02276; EC 7.1.1.9]
H845_1007: hypothetical protein [K02277; EC 7.1.1.9]
H845_609: cytochrome o ubiquinol oxidase subunit III [K02299]
H845_610: cytochrome o ubiquinol oxidase subunit IV [K02300]
H845_1408: glucosamine-6-phosphate isomerase [K02564; EC 3.5.99.6]
H845_1757: lipopolysaccharide (LPS) heptosyltransferase [K02849; EC 2.4.99.25]
H845_1972: Peptidoglycan glycosyltransferase [K03587; EC 3.4.16.4]
H845_1245: NADH dehydrogenase [K03885; EC 1.6.5.9]
H845_1254: NADH dehydrogenase [K03885; EC 1.6.5.9]
H845_3032: penicillin-binding protein, 1A family [K05366; EC 2.4.99.28, 3.4.16.4]
H845_369: penicillin-binding protein 2 [K05515; EC 3.4.16.4]
H845_1828: D-alanyl-D-alanine carboxypeptidase [K07258; EC 3.4.16.4]
H845_1657: cytochrome c class I [K08738]
H845_1358: N-acylglucosamine 2-epimerase [K18479; EC 5.3.1.31]

## Modules complete in this genome
Valine/isoleucine biosynthesis, pyruvate => valine / 2-oxobutanoate => isoleucine (M00019)
Serine biosynthesis, glycerate-3P => serine (M00020)
Cysteine biosynthesis, serine => cysteine (M00021)
Shikimate pathway, phosphoenolpyruvate + erythrose-4P => chorismate (M00022)
Tryptophan biosynthesis, chorismate => tryptophan (M00023)
Histidine biosynthesis, PRPP => histidine (M00026)
Ornithine biosynthesis, glutamate => ornithine (M00028)
Pyrimidine degradation, uracil => beta-alanine, thymine => 3-aminoisobutanoate (M00046)
De novo purine biosynthesis, PRPP + glutamine => IMP (M00048)
Adenine ribonucleotide biosynthesis, IMP => ADP,ATP (M00049)
Guanine ribonucleotide biosynthesis, IMP => GDP,GTP (M00050)
Pyrimidine ribonucleotide biosynthesis, UMP => UDP/UTP,CDP/CTP (M00052)
Deoxyribonucleotide biosynthesis, ADP/GDP/CDP/UDP => dATP/dGTP/dCTP/dUTP (M00053)
Histidine degradation, histidine => N-formiminoglutamate => glutamate (M00045)
NADH:quinone oxidoreductase, prokaryotes (M00144)
Succinate dehydrogenase, prokaryotes (M00149)
Citrate cycle, first carbon oxidation, oxaloacetate => 2-oxoglutarate (M00010)
Citrate cycle, second carbon oxidation, 2-oxoglutarate => oxaloacetate (M00011)
Glycolysis, core module involving three-carbon compounds (M00002)
Pentose phosphate pathway (Pentose phosphate cycle) (M00004)
PRPP biosynthesis, ribose-5P => PRPP (M00005)
Pentose phosphate pathway, oxidative phase, glucose-6P => ribulose-5P (M00006)
NAD biosynthesis, aspartate => quinolinate => NAD (M00115)
Glutathione biosynthesis, glutamate => glutathione (M00118)
Pentose phosphate pathway, non-oxidative phase, fructose-6P => ribose-5P (M00007)
Entner-Doudoroff pathway, glucose-6P => glyceraldehyde-3P + pyruvate (M00008)
Citrate cycle (TCA cycle, Krebs cycle) (M00009)
Proline biosynthesis, glutamate => proline (M00015)
Lysine biosynthesis, succinyl-DAP pathway, aspartate => lysine (M00016)
Threonine biosynthesis, aspartate => homoserine => threonine (M00018)
Coenzyme A biosynthesis, pantothenate => CoA (M00120)
Cobalamin biosynthesis, cobyrinate a,c-diamide => cobalamin (M00122)
Biotin biosynthesis, pimeloyl-ACP/CoA => biotin (M00123)
Cytochrome bc1 complex respiratory unit (M00151)
Cytochrome c oxidase, prokaryotes (M00155)
UDP-Glc biosynthesis, Glc => UDP-Glc (M00549)
Glycine cleavage system (M00621)
Cytochrome o ubiquinol oxidase (M00417)
Isoleucine biosynthesis, threonine => 2-oxobutanoate => isoleucine (M00570)
Pimeloyl-ACP biosynthesis, BioC-BioH pathway, malonyl-ACP => pimeloyl-ACP (M00572)
Leucine biosynthesis, 2-oxoisovalerate => 2-oxoisocaproate (M00432)
Fatty acid biosynthesis, initiation (M00082)
Fatty acid biosynthesis, elongation (M00083)
Pyruvate oxidation, pyruvate => acetyl-CoA (M00307)
Phosphatidylcholine (PC) biosynthesis, PE => PC (M00091)
Phosphatidylethanolamine (PE) biosynthesis, PA => PS => PE (M00093)
CAM (Crassulacean acid metabolism), light (M00169)
Arginine biosynthesis, ornithine => arginine (M00844)
dTDP-L-Rha biosynthesis, Glc-1P => dTDP-L-Rha (M00793)
Lipoic acid biosynthesis, plants and bacteria, octanoyl-ACP => dihydrolipoyl-E2/H (M00881)
Molybdenum cofactor biosynthesis, GTP => molybdenum cofactor (M00880)
Pyrimidine deoxyribonucleotide biosynthesis, UDP => dTTP (M00938)
Proline degradation, proline => glutamate (M00970)
UDP-GlcNAc biosynthesis, prokaryotes, Fru-6P => UDP-GlcNAc (M00909)
Thiamine salvage pathway, HMP/HET => TMP (M00899)
UDP-MurNAc biosynthesis, Fru-6P => UDP-MurNAc (M00995)
PreQ1 biosynthesis, GTP => 7-Aminomethyl-7-deazaguanine (M00988)
UDP-GlcA/GalA biosynthesis, UDP-Glc => UDP-GlcA => UDP-GalA (M00999)
Methylcitrate cycle (M00982)
GDP-Man biosynthesis, Fru-6P => GDP-Man (M01000)

## Related pathways
Glycolysis / Gluconeogenesis; Citrate cycle (TCA cycle); Pentose phosphate pathway; Pentose and glucuronate interconversions; Fructose and mannose metabolism; Galactose metabolism; Ascorbate and aldarate metabolism; Fatty acid biosynthesis; Fatty acid degradation; Ubiquinone and other terpenoid-quinone biosynthesis; Oxidative phosphorylation; Arginine biosynthesis; Purine metabolism; Pyrimidine metabolism; Alanine, aspartate and glutamate metabolism; Glycine, serine and threonine metabolism; Monobactam biosynthesis; Cysteine and methionine metabolism; Valine, leucine and isoleucine degradation; Valine, leucine and isoleucine biosynthesis; Lysine biosynthesis; Lysine degradation; Arginine and proline metabolism; Carbapenem biosynthesis; Histidine metabolism; Tyrosine metabolism; Phenylalanine metabolism; Chlorocyclohexane and chlorobenzene degradation; Benzoate degradation; Fluorobenzoate degradation; Tryptophan metabolism; Phenylalanine, tyrosine and tryptophan biosynthesis; Novobiocin biosynthesis; beta-Alanine metabolism; Taurine and hypotaurine metabolism; Phosphonate and phosphinate metabolism; Selenocompound metabolism; Cyanoamino acid metabolism; D-Amino acid metabolism; Glutathione metabolism; Starch and sucrose metabolism; Other glycan degradation; Amino sugar and nucleotide sugar metabolism; Streptomycin biosynthesis; Polyketide sugar unit biosynthesis; Acarbose and validamycin biosynthesis; Lipopolysaccharide biosynthesis; O-Antigen nucleotide sugar biosynthesis; Exopolysaccharide biosynthesis; Peptidoglycan biosynthesis; Teichoic acid biosynthesis; Glycerolipid metabolism; Inositol phosphate metabolism; Glycerophospholipid metabolism; Sphingolipid metabolism; Pyruvate metabolism; Toluene degradation; Chloroalkane and chloroalkene degradation; Naphthalene degradation; Aminobenzoate degradation; Glyoxylate and dicarboxylate metabolism; Nitrotoluene degradation; Propanoate metabolism; Styrene degradation; Butanoate metabolism; C5-Branched dibasic acid metabolism; One carbon pool by folate; Methane metabolism; Carbon fixation by Calvin cycle; Other carbon fixation pathways; Thiamine metabolism; Riboflavin metabolism; Vitamin B6 metabolism; Nicotinate and nicotinamide metabolism; Pantothenate and CoA biosynthesis; Biotin metabolism; Lipoic acid metabolism; Folate biosynthesis; Porphyrin metabolism; Terpenoid backbone biosynthesis; Carotenoid biosynthesis; Sesquiterpenoid and triterpenoid biosynthesis; Nitrogen metabolism; Sulfur metabolism; Degradation of flavonoids; Biosynthesis of various plant secondary metabolites
